Latilactobacillus_curvatus_ELA204100_testmultiplegenomes (TheMEMOLab/SalmonMicrobialGenomeAtlas_SMGA): Squalene and cholesterol synthesis
Organism: Latilactobacillus curvatus
5 reactions and 5 genes.

1. Hydroxymethylglutaryl CoA synthase (HMGCOAS), EC 2.3.3.10
   CoA + H+ + Hydroxymethylglutaryl-CoA ⇌ Acetoacetyl-CoA + Acetyl-CoA + H2O  (cytosol)
   Genes: Latilactobacillus_curvatus_ELA204100__testmultiplegenomes.RAST.CDS.113

2. Mevalonate Kinase (ATP) Cytosol (MEVK1c)
   ATP + (R)-mevalonate → (R)-5-phosphonatomevalonate(3-) + ADP + H+  (cytosol)
   Genes: Latilactobacillus_curvatus_ELA204100__testmultiplegenomes.RAST.CDS.578

3. Phosphomevalonate Kinase, Cytosol (PMEVKc)
   (R)-5-phosphonatomevalonate(3-) + ATP → (R)-5-Diphosphomevalonate + ADP  (cytosol)
   Genes: Latilactobacillus_curvatus_ELA204100__testmultiplegenomes.RAST.CDS.576

4. Diphosphomevalonate Decarboxylase, Cytosol (DPMVDc)
   (R)-5-Diphosphomevalonate + ATP → ADP + CO2 + Isopentenyl diphosphate + phosphate  (cytosol)
   Genes: Latilactobacillus_curvatus_ELA204100__testmultiplegenomes.RAST.CDS.577

5. Isopentenyl-Diphosphate D-Isomerase (IPDDI), EC 5.3.3.2
   Isopentenyl diphosphate ⇌ Dimethylallyl diphosphate  (cytosol)
   Genes: Latilactobacillus_curvatus_ELA204100__testmultiplegenomes.RAST.CDS.575